Organism: Escherichia coli (strain K12 / MC4100 / BW2952)
Category: Metabolite Pathway / Metabolic
Propagated by homology from SMP0000841

Description
Galactose can be synthesized through two pathways: melibiose degradation involving an alpha galactosidase and lactose degradation involving a beta galactosidase. Melibiose is first transported inside the cell through the melibiose:Li+/Na+/H+ symporter. Once inside the cell, melibiose is degraded through alpha galactosidase into an alpha-D-galactose and a beta-D-glucose. The beta-D-glucose is phosphorylated by a glucokinase to produce a beta-D-glucose-6-phosphate which can spontaneously be turned into a alpha D glucose 6 phosphate. This alpha D-glucose-6-phosphate is metabolized into a glucose -1-phosphate through a phosphoglucomutase-1. The glucose -1-phosphate is transformed into a uridine diphosphate glucose through UTP--glucose-1-phosphate uridylyltransferase. The product, uridine diphosphate glucose, can undergo a reversible reaction in which it can be turned into uridine diphosphategalactose through an UDP-glucose 4-epimerase. Galactose can also be produced by lactose degradation involving a lactose permease to uptake lactose from the environment and a beta-galactosidase to turn lactose into Beta-D-galactose. Beta-D-galactose can also be uptaken from the environment through a galactose proton symporter. Galactose is degraded through the following process: Beta-D-galactose is introduced into the cytoplasm through a galactose proton symporter, or it can be synthesized from an alpha lactose that is introduced into the cytoplasm through a lactose permease. Alpha lactose interacts with water through a beta-galactosidase resulting in a beta-D-glucose and beta-D-galactose. Beta-D-galactose is isomerized into D-galactose. D-Galactose undergoes phosphorylation through a galactokinase, hence producing galactose 1 phosphate. On the other side of the pathway, a gluose-1-phosphate (product of the interaction of alpha-D-glucose 6-phosphate with a phosphoglucomutase resulting in a alpha-D-glucose-1-phosphate, an isomer of Glucose 1-phosphate, or an isomer of Beta-D-glucose 1-phosphate) interacts with UTP and a hydrogen ion in order to produce a uridine diphosphate glucose. This is followed by the interaction of galactose-1-phosphate with an established amount of uridine diphosphate glucose through a galactose-1-phosphate uridylyltransferase, which in turn output a glucose-1-phosphate and a uridine diphosphate galactose. The glucose -1-phosphate is transformed into a uridine diphosphate glucose through UTP--glucose-1-phosphate uridylyltransferase. The product, uridine diphosphate glucose, can undergo a reversible reaction in which it can be turned into uridine diphosphategalactose through an UDP-glucose 4-epimerase, and so the cycle can keep going as long as more lactose or galactose is imported into the cell

Pathway: Galactose Metabolism (SMP0401466)